Metabolic pathways - Rhodococcus jostii (part 4 of 12)
KEGG pathway rha01100
Organism: Rhodococcus jostii (Prokaryotes > Bacteria > Actinomycetota > Rhodococcus)
Genes are placed on KEGG's reference pathway by orthology. The organism may not use every step.

## Glyoxylate cycle (module M00012, complete in this genome)
5. Acetyl-CoA + Glyoxylate <=> (S)-Malate. (S)-Malate + CoA <=> Acetyl-CoA + H2O + Glyoxylate (R00472, EC 2.3.3.9). Catalysed by malate synthase: glcB (RHA1_ro00899), RHA1_ro02564.
6. (S)-Malate <=> Oxaloacetate. Reaction R00342 (mdh), as in step 10 of module M00009.

## Lycopene biosynthesis, geranylgeranyl-PP => lycopene (module M00097, complete in this genome)
1. Geranylgeranyl diphosphate <=> Prephytoene diphosphate. 2 Geranylgeranyl diphosphate <=> Diphosphate + Prephytoene diphosphate (R02065, EC 2.5.1.32). Catalysed by 15-cis-phytoene synthase: RHA1_ro01109.
2. Prephytoene diphosphate <=> 15-cis-Phytoene. Prephytoene diphosphate <=> Diphosphate + 15-cis-Phytoene (R04218, EC 2.5.1.32). Catalysed by 15-cis-phytoene synthase: RHA1_ro01109.
3. 15-cis-Phytoene <=> 15,9'-dicis-Phytofluene. Reaction R09653. No gene is listed for this step.
4. 15,9'-dicis-Phytofluene <=> 9,15,9'-tricis-zeta-Carotene. Reaction R09654. No gene is listed for this step.
5. 9,15,9'-tricis-zeta-Carotene <=> 9,9'-dicis-zeta-Carotene. Reaction R09655. No gene is listed for this step.
6. 9,9'-dicis-zeta-Carotene <=> 7,9,9'-tricis-Neurosporene. Reaction R09656. No gene is listed for this step.
7. 7,9,9'-tricis-Neurosporene <=> 7,9,7',9'-tetracis-Lycopene. Reaction R09658. No gene is listed for this step.
8. 7,9,7',9'-tetracis-Lycopene <=> Lycopene. Reaction R07512. No gene is listed for this step.
9. From the product of step 2: 15-cis-Phytoene <=> all-trans-Phytofluene. 15-cis-Phytoene + Acceptor <=> all-trans-Phytofluene + Reduced acceptor (R09692, EC 1.3.99.28, 1.3.99.29, 1.3.99.31). Catalysed by phytoene desaturase: RHA1_ro01107.
10. all-trans-Phytofluene <=> all-trans-zeta-Carotene. all-trans-Phytofluene + Acceptor <=> all-trans-zeta-Carotene + Reduced acceptor (R04787, EC 1.3.99.28, 1.3.99.29, 1.3.99.31). Catalysed by phytoene desaturase: RHA1_ro01107.
11. all-trans-zeta-Carotene <=> all-trans-Neurosporene. all-trans-zeta-Carotene + Reduced acceptor + Oxygen <=> all-trans-Neurosporene + 2 H2O + Acceptor (R04798, EC 1.3.99.26, 1.3.99.28, 1.3.99.31). Catalysed by phytoene desaturase: RHA1_ro01107.
12. all-trans-Neurosporene <=> Lycopene. all-trans-Neurosporene + Reduced acceptor + Oxygen <=> Lycopene + Acceptor + 2 H2O (R04800, EC 1.3.99.26, 1.3.99.31). Catalysed by phytoene desaturase: RHA1_ro01107.

## Purine degradation, xanthine => urea (module M00546, complete in this genome)
1. Xanthine <=> Urate. Xanthine + NAD+ + H2O <=> Urate + NADH + H+ (R02103, EC 1.17.1.4). Catalysed by xanthine dehydrogenase YagR molybdenum-binding subunit: xdhA (RHA1_ro00135); xanthine dehydrogenase YagS FAD-binding subunit: xdhB (RHA1_ro00134); xanthine dehydrogenase YagT iron-sulfur-binding subunit: xdhC (RHA1_ro00133).
2. Urate <=> 5-Hydroxyisourate. Urate + Oxygen + H2O <=> 5-Hydroxyisourate + Hydrogen peroxide (R02106, EC 1.7.3.3). Catalysed by urate oxidase: RHA1_ro01568, RHA1_ro04509.
3. 5-Hydroxyisourate <=> 5-Hydroxy-2-oxo-4-ureido-2,5-dihydro-1H-imidazole-5-carboxylate. 5-Hydroxyisourate + H2O <=> 5-Hydroxy-2-oxo-4-ureido-2,5-dihydro-1H-imidazole-5-carboxylate (R06601, EC 3.5.2.17). Catalysed by 5-hydroxyisourate hydrolase: RHA1_ro01567, RHA1_ro04510.
4. 5-Hydroxy-2-oxo-4-ureido-2,5-dihydro-1H-imidazole-5-carboxylate <=> (S)-Allantoin. 5-Hydroxy-2-oxo-4-ureido-2,5-dihydro-1H-imidazole-5-carboxylate <=> (S)-Allantoin + CO2 (R06604, EC 4.1.1.97). Catalysed by 2-oxo-4-hydroxy-4-carboxy-5-ureidoimidazoline decarboxylase: RHA1_ro01566, RHA1_ro04511.
5. (S)-Allantoin <=> Allantoate. (S)-Allantoin + H2O <=> Allantoate (R02425, EC 3.5.2.5). Catalysed by allantoinase: RHA1_ro02570; allantoinase: RHA1_ro04520.
6. Allantoate <=> Urea. Allantoate + H2O <=> (S)-Ureidoglycolate + Urea (R02422, EC 3.5.3.4). Catalysed by allantoicase: RHA1_ro02572.

## Adenine ribonucleotide degradation, AMP => Urate (module M00958, complete in this genome)
1. AMP <=> IMP. Reaction R00181. No gene is listed for this step.
2. IMP <=> Inosine. IMP + H2O <=> Inosine + Orthophosphate (R01126, EC 3.1.3.5). Catalysed by 5'-nucleotidase: RHA1_ro04127; 5'-nucleotidase: RHA1_ro02233.
3. From the substrate of step 1: AMP <=> Adenosine. AMP + H2O <=> Adenosine + Orthophosphate (R00183, EC 3.1.3.5). Catalysed by 5'-nucleotidase: RHA1_ro04127; 5'-nucleotidase: RHA1_ro02233.
4. Adenosine <=> Inosine. Adenosine + H2O <=> Inosine + Ammonia (R01560, EC 3.5.4.4). Catalysed by adenosine deaminase: add2 (RHA1_ro06251); purine-nucleoside/S-methyl-5'-thioadenosine phosphorylase / adenosine deaminase: RHA1_ro01084.
5. Inosine <=> Hypoxanthine. Inosine + Orthophosphate <=> Hypoxanthine + alpha-D-Ribose 1-phosphate (R01863, EC 2.4.2.1). Catalysed by purine-nucleoside phosphorylase: RHA1_ro06257; purine-nucleoside/S-methyl-5'-thioadenosine phosphorylase / adenosine deaminase: RHA1_ro01084.
6. Hypoxanthine <=> Xanthine. Hypoxanthine + NAD+ + H2O <=> Xanthine + NADH + H+ (R01768, EC 1.17.1.4). Catalysed by xanthine dehydrogenase YagR molybdenum-binding subunit: xdhA; xanthine dehydrogenase YagS FAD-binding subunit: xdhB; xanthine dehydrogenase YagT iron-sulfur-binding subunit: xdhC.
7. Xanthine <=> Urate. Reaction R02103 (xdhA, xdhB, xdhC), as in step 1 of module M00546.

## Ornithine-ammonia cycle (module M00978, complete in this genome)
1. Ammonia <=> L-Glutamine. ATP + L-Glutamate + Ammonia <=> ADP + Orthophosphate + L-Glutamine (R00253, EC 6.3.1.2). Catalysed by glutamine synthetase: glnA1 (RHA1_ro01157), glnA2 (RHA1_ro01167), RHA1_ro01721, glnA3 (RHA1_ro02820), glnA4 (RHA1_ro05312).
2. L-Glutamine <=> Carbamoyl phosphate. 2 ATP + L-Glutamine + HCO3- + H2O <=> 2 ADP + Orthophosphate + L-Glutamate + Carbamoyl phosphate (R00575, EC 6.3.5.5). Catalysed by carbamoyl-phosphate synthase large subunit: carB (RHA1_ro07152); carbamoyl-phosphate synthase small subunit: carA (RHA1_ro07151).
3. Carbamoyl phosphate <=> L-Citrulline. Carbamoyl phosphate + L-Ornithine <=> Orthophosphate + L-Citrulline (R01398, EC 2.1.3.3). Catalysed by ornithine carbamoyltransferase: argF (RHA1_ro00952).
4. L-Citrulline <=> N-(L-Arginino)succinate. ATP + L-Citrulline + L-Aspartate <=> AMP + Diphosphate + N-(L-Arginino)succinate (R01954, EC 6.3.4.5). Catalysed by argininosuccinate synthase: argG (RHA1_ro00950).
5. N-(L-Arginino)succinate <=> L-Arginine. N-(L-Arginino)succinate <=> Fumarate + L-Arginine (R01086, EC 4.3.2.1). Catalysed by argininosuccinate lyase: argH (RHA1_ro00949).
6. L-Arginine <=> CO2 + Ammonia. L-Arginine + 2 H2O <=> L-Ornithine + CO2 + 2 Ammonia (R13308, EC 3.5.3.27). Catalysed by arginine dihydrolase: RHA1_ro06168.

## Mycolic acid biosynthesis, meromycolic acid + alpha-carboxyacyl-CoA + trehalose => TMM => TDM/mAGP/GMM (module M00887, complete in this genome)
1. Very-long-chain acyl-CoA <=> Very-long-chain alpha-carboxyacyl-CoA. ATP + Very-long-chain acyl-CoA + HCO3- <=> ADP + Orthophosphate + Very-long-chain alpha-carboxyacyl-CoA (R13256, EC 6.4.1.-). Catalysed by acetyl-CoA/propionyl-CoA/long-chain acyl-CoA carboxylase, biotin carboxylase, biotin carboxyl carrier protein: RHA1_ro03742, RHA1_ro06282, RHA1_ro08921; long-chain acyl-CoA carboxylase carboxyl transferase subunit: RHA1_ro04066; propionyl-CoA/long-chain acyl-CoA carboxylase carboxyl transferase subunit: RHA1_ro03744, RHA1_ro06292, pccB2 (RHA1_ro08919); acyl-CoA carboxylase epsilon subunit: RHA1_ro06291.
2. New starting compound: Meromycolic acid <=> Meromycoloyl-[acp Pks13]. ATP + Meromycolic acid + Acyl-carrier protein <=> AMP + Diphosphate + Meromycoloyl-[acp Pks13] (R13274, EC 6.2.1.-). Catalysed by fatty acyl-AMP ligase FadD32: RHA1_ro04064.
3. Meromycoloyl-[acp Pks13] + Very-long-chain alpha-carboxyacyl-CoA + alpha,alpha-Trehalose <=> Trehalose mycolic-beta-ketoester. Meromycoloyl-[acp] + Very-long-chain alpha-carboxyacyl-CoA + alpha,alpha-Trehalose <=> Trehalose mycolic-beta-ketoester + CoA + CO2 + Acyl-carrier protein (R13275). Catalysed by polyketide synthase 13: RHA1_ro04065.
4. Trehalose mycolic-beta-ketoester <=> Trehalose monomycolate. Trehalose monomycolate + NADP+ <=> Trehalose mycolic-beta-ketoester + NADPH + H+ (R13276). Catalysed by mycolic acid reductase: RHA1_ro01416.
5. Trehalose monomycolate <=> Trehalose dimycolate. 2 Trehalose monomycolate <=> alpha,alpha-Trehalose + Trehalose dimycolate (R13277, EC 2.3.1.122). Catalysed by diacylglycerol O-acyltransferase / trehalose O-mycolyltransferase / mycolyltransferase Ag85: RHA1_ro02206, RHA1_ro04058, RHA1_ro04059, RHA1_ro04960.
6. From the product of step 4: Trehalose monomycolate <=> mAGP. Trehalose monomycolate + AGP <=> alpha,alpha-Trehalose + mAGP (R13278, EC 2.3.1.-). Catalysed by diacylglycerol O-acyltransferase / trehalose O-mycolyltransferase / mycolyltransferase Ag85: RHA1_ro02206, RHA1_ro04058, RHA1_ro04059, RHA1_ro04960.
7. From the product of step 4: Trehalose monomycolate + D-Glucose <=> Glucose monomycolate. Trehalose monomycolate + D-Glucose <=> alpha,alpha-Trehalose + Glucose monomycolate (R13280, EC 2.3.1.-). Catalysed by diacylglycerol O-acyltransferase / trehalose O-mycolyltransferase / mycolyltransferase Ag85: RHA1_ro02206, RHA1_ro04058, RHA1_ro04059, RHA1_ro04960.

## Guanine ribonucleotide biosynthesis, IMP => GDP,GTP (module M00050, complete in this genome)
1. IMP <=> Xanthosine 5'-phosphate. IMP + NAD+ + H2O <=> Xanthosine 5'-phosphate + NADH + H+ (R01130, EC 1.1.1.205). Catalysed by IMP dehydrogenase: guaB1 (RHA1_ro06199), RHA1_ro06200.
2. Xanthosine 5'-phosphate <=> GMP. ATP + Xanthosine 5'-phosphate + Ammonia <=> AMP + Diphosphate + GMP (R01230, EC 6.3.5.2). Catalysed by GMP synthase (glutamine-hydrolysing): guaA (RHA1_ro06202). Alternatively: ATP + Xanthosine 5'-phosphate + L-Glutamine + H2O <=> AMP + Diphosphate + GMP + L-Glutamate (R01231, EC 6.3.5.2). Catalysed by GMP synthase (glutamine-hydrolysing): guaA.
3. GMP <=> GDP. ATP + GMP <=> ADP + GDP (R00332, EC 2.7.4.8). Catalysed by guanylate kinase: gmk (RHA1_ro07155).
4. GDP <=> GTP. ATP + GDP <=> ADP + GTP (R00330, EC 2.7.4.6). Catalysed by nucleoside-diphosphate kinase: ndkA.

## Pyrimidine ribonucleotide biosynthesis, UMP => UDP/UTP,CDP/CTP (module M00052, complete in this genome)
1. UMP <=> UDP. ATP + UMP <=> ADP + UDP (R00158, EC 2.7.4.22). Catalysed by uridylate kinase: pyrH (RHA1_ro06580).
2. UDP <=> UTP. ATP + UDP <=> ADP + UTP (R00156, EC 2.7.4.6). Catalysed by nucleoside-diphosphate kinase: ndkA.
3. UTP <=> CTP. ATP + UTP + Ammonia <=> ADP + Orthophosphate + CTP (R00571, EC 6.3.4.2). Catalysed by CTP synthase: RHA1_ro00931. Alternatively: ATP + UTP + L-Glutamine + H2O <=> ADP + Orthophosphate + CTP + L-Glutamate (R00573, EC 6.3.4.2). Catalysed by CTP synthase: RHA1_ro00931.
4. CTP <=> CDP. ATP + CDP <=> ADP + CTP (R00570, EC 2.7.4.6). Catalysed by nucleoside-diphosphate kinase: ndkA.

## Ectoine biosynthesis, aspartate => ectoine (module M00033, complete in this genome)
1. L-Aspartate <=> 4-Phospho-L-aspartate. Reaction R00480 (ask), as in step 1 of module M00016.
2. 4-Phospho-L-aspartate <=> L-Aspartate 4-semialdehyde. Reaction R02291 (asd), as in step 2 of module M00016.
3. L-Aspartate 4-semialdehyde <=> L-2,4-Diaminobutanoate. L-Glutamate + L-Aspartate 4-semialdehyde <=> 2-Oxoglutarate + L-2,4-Diaminobutanoate (R06977, EC 2.6.1.76). Catalysed by diaminobutyrate-2-oxoglutarate transaminase: RHA1_ro01306.
4. L-2,4-Diaminobutanoate <=> N(gamma)-Acetyldiaminobutyrate. L-2,4-Diaminobutanoate + Acetyl-CoA <=> N(gamma)-Acetyldiaminobutyrate + CoA (R06978, EC 2.3.1.178). Catalysed by L-2,4-diaminobutyric acid acetyltransferase: RHA1_ro01305.
5. N(gamma)-Acetyldiaminobutyrate <=> Ectoine. N(gamma)-Acetyldiaminobutyrate <=> H2O + Ectoine (R06979, EC 4.2.1.108). Catalysed by L-ectoine synthase: ectC (RHA1_ro01307).

## NAD biosynthesis, aspartate => quinolinate => NAD (module M00115, complete in this genome)
1. L-Aspartate <=> Iminoaspartate. L-Aspartate + Oxygen <=> Iminoaspartate + Hydrogen peroxide (R00481, EC 1.4.3.16). Catalysed by L-aspartate oxidase: nadB (RHA1_ro01037).
2. Iminoaspartate <=> Quinolinate. Quinolinate + 2 H2O + Orthophosphate <=> Iminoaspartate + Glycerone phosphate (R04292, EC 2.5.1.72). Catalysed by quinolinate synthase: nadA (RHA1_ro01038).
3. Quinolinate <=> Nicotinate D-ribonucleotide. Nicotinate D-ribonucleotide + Diphosphate + CO2 <=> Quinolinate + 5-Phospho-alpha-D-ribose 1-diphosphate (R03348, EC 2.4.2.19). Catalysed by nicotinate-nucleotide pyrophosphorylase (carboxylating): nadC (RHA1_ro01036).
4. Nicotinate D-ribonucleotide <=> Deamino-NAD+. ATP + Nicotinate D-ribonucleotide <=> Diphosphate + Deamino-NAD+ (R03005, EC 2.7.7.18). Catalysed by nicotinate-nucleotide adenylyltransferase: RHA1_ro01297.
5. Deamino-NAD+ <=> NAD+. ATP + Deamino-NAD+ + Ammonia <=> AMP + Diphosphate + NAD+ (R00189, EC 6.3.1.5). Catalysed by NAD+ synthase: nadE (RHA1_ro06432).

## Pantothenate biosynthesis, valine/L-aspartate => pantothenate (module M00119, complete in this genome)
1. L-Valine <=> 3-Methyl-2-oxobutanoic acid. Reaction R01214 (ilvE1, ilvE2, ilvE3), as in step 5 of module M00019.
2. 3-Methyl-2-oxobutanoic acid <=> 2-Dehydropantoate. 5,10-Methylenetetrahydrofolate + 3-Methyl-2-oxobutanoic acid + H2O <=> Tetrahydrofolate + 2-Dehydropantoate (R01226, EC 2.1.2.11). Catalysed by 3-methyl-2-oxobutanoate hydroxymethyltransferase: panB (RHA1_ro01169).
3. 2-Dehydropantoate <=> (R)-Pantoate. (R)-Pantoate + NADP+ <=> 2-Dehydropantoate + NADPH + H+ (R02472, EC 1.1.1.169). Catalysed by 2-dehydropantoate 2-reductase: RHA1_ro00838.
4. New starting compound: L-Aspartate <=> beta-Alanine. L-Aspartate <=> beta-Alanine + CO2 (R00489, EC 4.1.1.11, 4.1.1.15). Catalysed by aspartate 1-decarboxylase: RHA1_ro04416; glutamate decarboxylase: gadA (RHA1_ro06016).
5. (R)-Pantoate + beta-Alanine <=> Pantothenate. ATP + (R)-Pantoate + beta-Alanine <=> AMP + Diphosphate + Pantothenate (R02473, EC 6.3.2.1). Catalysed by pantoate--beta-alanine ligase: RHA1_ro04415.

## Coenzyme A biosynthesis, pantothenate => CoA (module M00120, complete in this genome)
1. Pantothenate <=> D-4'-Phosphopantothenate. ATP + Pantothenate <=> ADP + D-4'-Phosphopantothenate (R03018, EC 2.7.1.33). Catalysed by type I pantothenate kinase: coaA (RHA1_ro05857); type III pantothenate kinase: RHA1_ro04417.
2. D-4'-Phosphopantothenate <=> (R)-4'-Phosphopantothenoyl-L-cysteine. CTP + D-4'-Phosphopantothenate + L-Cysteine <=> CMP + Diphosphate + (R)-4'-Phosphopantothenoyl-L-cysteine (R04231, EC 6.3.2.5). Catalysed by phosphopantothenoylcysteine decarboxylase / phosphopantothenate---cysteine ligase: RHA1_ro07157.
3. (R)-4'-Phosphopantothenoyl-L-cysteine <=> Pantetheine 4'-phosphate. (R)-4'-Phosphopantothenoyl-L-cysteine <=> Pantetheine 4'-phosphate + CO2 (R03269, EC 4.1.1.36). Catalysed by phosphopantothenoylcysteine decarboxylase / phosphopantothenate---cysteine ligase: RHA1_ro07157.
4. Pantetheine 4'-phosphate <=> Dephospho-CoA. ATP + Pantetheine 4'-phosphate <=> Diphosphate + Dephospho-CoA (R03035, EC 2.7.7.3). Catalysed by pantetheine-phosphate adenylyltransferase: coaD (RHA1_ro06519).
5. Dephospho-CoA <=> CoA. ATP + Dephospho-CoA <=> ADP + CoA (R00130, EC 2.7.1.24). Catalysed by dephospho-CoA kinase: RHA1_ro00978.

## Biotin biosynthesis, pimeloyl-ACP/CoA => biotin (module M00123, complete in this genome)
1. Pimeloyl-[acyl-carrier protein] <=> 8-Amino-7-oxononanoate. Pimeloyl-[acyl-carrier protein] + L-Alanine <=> 8-Amino-7-oxononanoate + Acyl-carrier protein + CO2 (R10124, EC 2.3.1.47). Catalysed by 8-amino-7-oxononanoate synthase: bioF (RHA1_ro01054).
2. New starting compound: Pimeloyl-CoA <=> 8-Amino-7-oxononanoate. Pimeloyl-CoA + L-Alanine <=> 8-Amino-7-oxononanoate + CoA + CO2 (R03210, EC 2.3.1.47). Catalysed by 8-amino-7-oxononanoate synthase: bioF.
3. 8-Amino-7-oxononanoate <=> 7,8-Diaminononanoate. S-Adenosyl-L-methionine + 8-Amino-7-oxononanoate <=> S-Adenosyl-4-methylthio-2-oxobutanoate + 7,8-Diaminononanoate (R03231, EC 2.6.1.62). Catalysed by adenosylmethionine---8-amino-7-oxononanoate aminotransferase: bioA1 (RHA1_ro01055).
4. 7,8-Diaminononanoate <=> Dethiobiotin. ATP + 7,8-Diaminononanoate + CO2 <=> ADP + Orthophosphate + Dethiobiotin (R03182, EC 6.3.3.3). Catalysed by dethiobiotin synthetase: bioD (RHA1_ro01053).
5. Dethiobiotin <=> Biotin. Dethiobiotin + Sulfur donor + 2 S-Adenosyl-L-methionine + 2 e- + 2 H+ <=> Biotin + 2 L-Methionine + 2 5'-Deoxyadenosine (R01078, EC 2.8.1.6). Catalysed by biotin synthase: RHA1_ro01043.

## Assimilatory sulfate reduction, sulfate => H2S (module M00176, complete in this genome)
1. Sulfate <=> Adenylyl sulfate. ATP + Sulfate <=> Diphosphate + Adenylyl sulfate (R00529, EC 2.7.7.4). Catalysed by bifunctional enzyme CysN/CysC: cysNC1 (RHA1_ro01267), cysNC2 (RHA1_ro01518); sulfate adenylyltransferase subunit 1: RHA1_ro01254; sulfate adenylyltransferase subunit 2: RHA1_ro01253, RHA1_ro01266, cysD (RHA1_ro01519).
2. Adenylyl sulfate <=> 3'-Phosphoadenylyl sulfate. ATP + Adenylyl sulfate <=> ADP + 3'-Phosphoadenylyl sulfate (R00509, EC 2.7.1.25). Catalysed by bifunctional enzyme CysN/CysC: cysNC1, cysNC2.
3. 3'-Phosphoadenylyl sulfate <=> Sulfite. Thioredoxin + 3'-Phosphoadenylyl sulfate <=> Thioredoxin disulfide + Sulfite + Adenosine 3',5'-bisphosphate (R02021, EC 1.8.4.8). Catalysed by phosphoadenosine phosphosulfate reductase: cysH (RHA1_ro01252), RHA1_ro10068, RHA1_ro11012.
4. Sulfite <=> Hydrogen sulfide. Hydrogen sulfide + 3 NADP+ + 3 H2O <=> Sulfite + 3 NADPH + 3 H+ (R00858, EC 1.8.1.2). Catalysed by sulfite reductase (NADPH) flavoprotein alpha-component: cysJ (RHA1_ro01797), RHA1_ro03640. Alternatively: Hydrogen sulfide + 6 Oxidized ferredoxin + 3 H2O <=> Sulfite + 6 Reduced ferredoxin + 6 H+ (R00859, EC 1.8.7.1). Catalysed by sulfite reductase (ferredoxin): nirA (RHA1_ro00330), RHA1_ro01251.

## Fatty acid biosynthesis, initiation (module M00082, complete in this genome)
1. Acetyl-CoA <=> Malonyl-CoA. Reaction R00742 (accC2, RHA1_ro03742, RHA1_ro06282, RHA1_ro08921, pccB1), as in step 1 of module M00885.
2. Malonyl-CoA <=> Malonyl-[acyl-carrier protein]. Reaction R01626 (fabD, RHA1_ro01426), as in step 2 of module M00885.
3. From the substrate of step 1: Acetyl-CoA <=> Acetyl-[acyl-carrier protein]. Acetyl-CoA + Acyl-carrier protein <=> CoA + Acetyl-[acyl-carrier protein] (R01624, EC 2.3.1.-). Catalysed by fatty acid synthase, bacteria type: RHA1_ro01426.
4. Acetyl-[acyl-carrier protein] + Malonyl-[acyl-carrier protein] <=> Acetoacetyl-[acp]. Reaction R04355 (RHA1_ro01426), as in step 1 of module M00083.
Alternative to steps 3-4: Acetyl-CoA + Malonyl-[acyl-carrier protein] <=> Acetoacetyl-[acp]. Acetyl-CoA + Malonyl-[acyl-carrier protein] <=> Acetoacetyl-[acp] + CoA + CO2 (R10707, EC 2.3.1.180). Catalysed by 3-oxoacyl-[acyl-carrier-protein] synthase III: RHA1_ro00057, RHA1_ro00058, RHA1_ro01257, RHA1_ro02213.

## Galactofuranan biosynthesis, decaprenyl phosphate + UDP-GlcNAc (+ dTDP-Rha/UDP-Galf) => GL-5 (module M00888, complete in this genome)
1. Decaprenol phosphate + UDP-N-acetyl-D-glucosamine <=> GlcNAc-pyrophosphoryldecaprenol. UDP-N-acetyl-D-glucosamine + Decaprenol phosphate <=> UMP + GlcNAc-pyrophosphoryldecaprenol (R12075, EC 2.7.8.35). Catalysed by UDP-GlcNAc:undecaprenyl-phosphate/decaprenyl-phosphate GlcNAc-1-phosphate transferase: RHA1_ro01480.
2. GlcNAc-pyrophosphoryldecaprenol + dTDP-L-rhamnose <=> Rhamnosyl-N-acetyl-glucosaminyl-decaprenyl diphosphate. dTDP-L-rhamnose + GlcNAc-pyrophosphoryldecaprenol <=> dTDP + Rhamnosyl-N-acetyl-glucosaminyl-decaprenyl diphosphate (R12077, EC 2.4.1.289). Catalysed by N-acetylglucosaminyl-diphospho-decaprenol L-rhamnosyltransferase: RHA1_ro06306.
3. Rhamnosyl-N-acetyl-glucosaminyl-decaprenyl diphosphate + UDP-alpha-D-galactofuranose <=> Glycolipid 3. UDP-alpha-D-galactofuranose + Rhamnosyl-N-acetyl-glucosaminyl-decaprenyl diphosphate <=> UDP + Glycolipid 3 (R12078, EC 2.4.1.287). Catalysed by rhamnopyranosyl-N-acetylglucosaminyl-diphospho-decaprenol beta-1,3/1,4-galactofuranosyltransferase: RHA1_ro04113.
4. Glycolipid 3 <=> Glycolipid 4. UDP-alpha-D-galactofuranose + Glycolipid 3 <=> UDP + Glycolipid 4 (R12079, EC 2.4.1.287). Catalysed by rhamnopyranosyl-N-acetylglucosaminyl-diphospho-decaprenol beta-1,3/1,4-galactofuranosyltransferase: RHA1_ro04113.
5. Glycolipid 4 <=> Glycolipid 5. UDP-alpha-D-galactofuranose + Glycolipid 4 <=> UDP + Glycolipid 5 (R12080, EC 2.4.1.288). Catalysed by galactofuranosylgalactofuranosylrhamnosyl-N-acetylglucosaminyl-diphospho-decaprenol beta-1,5/1,6-galactofuranosyltransferase: RHA1_ro04054, RHA1_ro04109.

## GABA (gamma-Aminobutyrate) shunt (module M00027, complete in this genome)
1. L-Glutamate <=> 4-Aminobutanoate. L-Glutamate <=> 4-Aminobutanoate + CO2 (R00261, EC 4.1.1.15). Catalysed by glutamate decarboxylase: gadA.
2. 4-Aminobutanoate <=> Succinate semialdehyde. 4-Aminobutanoate + 2-Oxoglutarate <=> Succinate semialdehyde + L-Glutamate (R01648, EC 2.6.1.19). Catalysed by 4-aminobutyrate aminotransferase: gabT2 (RHA1_ro04544), RHA1_ro08620, gabT4 (RHA1_ro08787); 4-aminobutyrate aminotransferase / (S)-3-amino-2-methylpropionate transaminase / 5-aminovalerate transaminase: gabT3 (RHA1_ro05598).
3. Succinate semialdehyde <=> Succinate. Succinate semialdehyde + NAD+ + H2O <=> Succinate + NADH + H+ (R00713, EC 1.2.1.16). Catalysed by succinate-semialdehyde dehydrogenase / glutarate-semialdehyde dehydrogenase: RHA1_ro00587, gabD1 (RHA1_ro00658), gabD2 (RHA1_ro00822), RHA1_ro01994, RHA1_ro02683, RHA1_ro02902, RHA1_ro03101, RHA1_ro03944, gabD3 (RHA1_ro04543), gabD4 (RHA1_ro05568), gabD5 (RHA1_ro05596), gabD6 (RHA1_ro08792), chnE (RHA1_ro10127). Alternatively: Succinate semialdehyde + NADP+ + H2O <=> Succinate + NADPH + H+ (R00714, EC 1.2.1.16, 1.2.1.79). Catalysed by succinate-semialdehyde dehydrogenase / glutarate-semialdehyde dehydrogenase: RHA1_ro00587, gabD1, gabD2, RHA1_ro01994, RHA1_ro02683, RHA1_ro02902, RHA1_ro03101, RHA1_ro03944, gabD3, gabD4, gabD5, gabD6, chnE.

## Methionine degradation (module M00035, complete in this genome)
1. L-Methionine <=> S-Adenosyl-L-methionine. Orthophosphate + Diphosphate + S-Adenosyl-L-methionine <=> ATP + L-Methionine + H2O (R00177, EC 2.5.1.6). Catalysed by S-adenosylmethionine synthetase: metK (RHA1_ro07158).
2. S-Adenosyl-L-methionine <=> S-Adenosyl-L-homocysteine. S-Adenosyl-L-methionine + DNA cytosine <=> S-Adenosyl-L-homocysteine + 5-Methylcytosine in DNA (R04858, EC 2.1.1.37). Catalysed by DNA (cytosine-5)-methyltransferase 1: RHA1_ro04149.
3. S-Adenosyl-L-homocysteine <=> L-Homocysteine. S-Adenosyl-L-homocysteine + H2O <=> Adenosine + L-Homocysteine (R00192, EC 3.13.2.1). Catalysed by adenosylhomocysteinase: ahcY (RHA1_ro06322).
4. L-Serine + L-Homocysteine <=> L-Cystathionine. L-Serine + L-Homocysteine <=> L-Cystathionine + H2O (R01290, EC 4.2.1.22). Catalysed by cystathionine beta-synthase: RHA1_ro00594, RHA1_ro05843.

## Adenine ribonucleotide biosynthesis, IMP => ADP,ATP (module M00049, complete in this genome)
1. IMP <=> N6-(1,2-Dicarboxyethyl)-AMP. GTP + IMP + L-Aspartate <=> GDP + Orthophosphate + N6-(1,2-Dicarboxyethyl)-AMP (R01135, EC 6.3.4.4). Catalysed by adenylosuccinate synthase: purA1 (RHA1_ro05551), purA2 (RHA1_ro08616).
2. N6-(1,2-Dicarboxyethyl)-AMP <=> AMP. N6-(1,2-Dicarboxyethyl)-AMP <=> Fumarate + AMP (R01083, EC 4.3.2.2). Catalysed by adenylosuccinate lyase: purB.
3. AMP <=> ADP. ATP + AMP <=> 2 ADP (R00127, EC 2.7.4.3). Catalysed by adenylate kinase: adk1 (RHA1_ro06154), adk2 (RHA1_ro07078).
4. ADP <=> ATP. ATP + NDP <=> ADP + Nucleoside triphosphate (R00331, EC 2.7.4.6). Catalysed by nucleoside-diphosphate kinase: ndkA.

## Formaldehyde assimilation, ribulose monophosphate pathway (module M00345, complete in this genome)
1. D-Ribulose 5-phosphate + Formaldehyde <=> D-arabino-Hex-3-ulose 6-phosphate (R05338, EC 4.1.2.43). Catalysed by 3-hexulose-6-phosphate synthase: RHA1_ro11329.
2. D-arabino-Hex-3-ulose 6-phosphate <=> D-Fructose 6-phosphate (R05339, EC 5.3.1.27). Catalysed by 6-phospho-3-hexuloisomerase: RHA1_ro00488, RHA1_ro11330.
3. D-Fructose 6-phosphate <=> D-Fructose 1,6-bisphosphate. Reaction R00756 (RHA1_ro00056, pfkA), as in step 3 of module M00001.
4. D-Fructose 1,6-bisphosphate <=> D-Glyceraldehyde 3-phosphate. Reaction R01068 (fba), as in step 4 of module M00001.

## Histidine degradation, histidine => N-formiminoglutamate => glutamate (module M00045, complete in this genome)
1. L-Histidine <=> Urocanate. L-Histidine <=> Urocanate + Ammonia (R01168, EC 4.3.1.3). Catalysed by histidine ammonia-lyase: hutH (RHA1_ro02154), RHA1_ro02588.
2. Urocanate <=> 4-Imidazolone-5-propanoate. 4-Imidazolone-5-propanoate <=> Urocanate + H2O (R02914, EC 4.2.1.49). Catalysed by urocanate hydratase: hutU (RHA1_ro04642).
3. 4-Imidazolone-5-propanoate <=> N-Formimino-L-glutamate. 4-Imidazolone-5-propanoate + H2O <=> N-Formimino-L-glutamate (R02288, EC 3.5.2.7). Catalysed by imidazolonepropionase: hutI (RHA1_ro04641).
4. N-Formimino-L-glutamate <=> N-Formyl-L-glutamate. Reaction R02286. No gene is listed for this step.
5. N-Formyl-L-glutamate <=> L-Glutamate. Reaction R00525. No gene is listed for this step.
Alternative to steps 4-5: N-Formimino-L-glutamate <=> L-Glutamate. N-Formimino-L-glutamate + H2O <=> L-Glutamate + Formamide (R02285, EC 3.5.3.8). Catalysed by formiminoglutamase: hutG (RHA1_ro04640).

## Entner-Doudoroff pathway, glucose-6P => glyceraldehyde-3P + pyruvate (module M00008, complete in this genome)
1. beta-D-Glucose 6-phosphate <=> D-Glucono-1,5-lactone 6-phosphate. Reaction R02736 (zwf1, zwf2, zwf3, zwf4, zwf5), as in step 1 of module M00004.
2. D-Glucono-1,5-lactone 6-phosphate <=> 6-Phospho-D-gluconate. Reaction R02035 (pgl), as in step 2 of module M00004.
3. 6-Phospho-D-gluconate <=> 2-Dehydro-3-deoxy-6-phospho-D-gluconate. 6-Phospho-D-gluconate <=> 2-Dehydro-3-deoxy-6-phospho-D-gluconate + H2O (R02036, EC 4.2.1.12). Catalysed by phosphogluconate dehydratase: edd (RHA1_ro02368).
4. 2-Dehydro-3-deoxy-6-phospho-D-gluconate <=> D-Glyceraldehyde 3-phosphate + Pyruvate (R05605, EC 4.1.2.14). Catalysed by 2-dehydro-3-deoxyphosphogluconate aldolase / (4S)-4-hydroxy-2-oxoglutarate aldolase: RHA1_ro02367, RHA1_ro02464, RHA1_ro02786.

## UDP-Glc biosynthesis, Glc => UDP-Glc (module M00549, complete in this genome)
1. alpha-D-Glucose <=> alpha-D-Glucose 6-phosphate. Reaction R01786 (RHA1_ro01116, RHA1_ro01359, RHA1_ro04278, RHA1_ro05185), as in step 1 of module M00001. Alternatively: Reaction R02189 (RHA1_ro06824), as in step 1 of module M00001.
2. alpha-D-Glucose 6-phosphate <=> D-Glucose 1-phosphate. D-Glucose 1-phosphate <=> alpha-D-Glucose 6-phosphate (R00959, EC 5.4.2.2). Catalysed by phosphoglucomutase: RHA1_ro06413.
3. D-Glucose 1-phosphate <=> UDP-glucose. UTP + D-Glucose 1-phosphate <=> Diphosphate + UDP-glucose (R00289, EC 2.7.7.9). Catalysed by UTP--glucose-1-phosphate uridylyltransferase: galU1 (RHA1_ro05437), galU2 (RHA1_ro05632).

## Betaine biosynthesis, choline => betaine (module M00555, complete in this genome)
1. Choline <=> Betaine aldehyde. Choline + Oxygen <=> Betaine aldehyde + Hydrogen peroxide (R01022, EC 1.1.3.17). Catalysed by choline oxidase: RHA1_ro01805, RHA1_ro01877.
2. Betaine aldehyde <=> Betaine. Betaine aldehyde + NAD+ + H2O <=> Betaine + NADH + 2 H+ (R02565, EC 1.2.1.8). Catalysed by betaine-aldehyde dehydrogenase: RHA1_ro00373, RHA1_ro01807, RHA1_ro01879, RHA1_ro02831, RHA1_ro05290, RHA1_ro08207. Alternatively: Betaine aldehyde + NADP+ + H2O <=> Betaine + NADPH + 2 H+ (R02566, EC 1.2.1.8). Catalysed by betaine-aldehyde dehydrogenase: RHA1_ro00373, RHA1_ro01807, RHA1_ro01879, RHA1_ro02831, RHA1_ro05290, RHA1_ro08207. Alternatively: Betaine aldehyde + Oxygen + H2O <=> Betaine + Hydrogen peroxide (R08211, EC 1.1.3.17). Catalysed by choline oxidase: RHA1_ro01805, RHA1_ro01877.

## Glycine cleavage system (module M00621, complete in this genome)
1. Glycine + Lipoylprotein <=> [Protein]-S8-aminomethyldihydrolipoyllysine + CO2 (R03425, EC 1.4.4.2). Catalysed by glycine cleavage system P protein (glycine dehydrogenase): gcvP1 (RHA1_ro00902), gcvP2 (RHA1_ro02930); glycine cleavage system P protein (glycine dehydrogenase) subunit 1: gcvPa (RHA1_ro08467); glycine cleavage system P protein (glycine dehydrogenase) subunit 2: gcvPb (RHA1_ro08466).
2. [Protein]-S8-aminomethyldihydrolipoyllysine + Tetrahydrofolate <=> Dihydrolipoylprotein + 5,10-Methylenetetrahydrofolate + Ammonia (R04125, EC 2.1.2.10). Catalysed by glycine cleavage system T protein (aminomethyltransferase): gcvT1 (RHA1_ro01148), gcvT2 (RHA1_ro02931).
3. Dihydrolipoylprotein <=> Lipoylprotein. Dihydrolipoylprotein + NAD+ <=> Lipoylprotein + NADH + H+ (R03815, EC 1.8.1.4). Catalysed by dihydrolipoyl dehydrogenase: dldH1, dldH2, dldH3, dldH4, lpdA.
4. From the substrate of step 2: Glycine + Tetrahydrofolate <=> Ammonia + 5,10-Methylenetetrahydrofolate. Glycine + Tetrahydrofolate + NAD+ <=> 5,10-Methylenetetrahydrofolate + Ammonia + CO2 + NADH + H+ (R01221, EC 1.4.1.27). Catalysed by glycine cleavage system P protein (glycine dehydrogenase): gcvP1, gcvP2; glycine cleavage system P protein (glycine dehydrogenase) subunit 1: gcvPa; glycine cleavage system P protein (glycine dehydrogenase) subunit 2: gcvPb; dihydrolipoyl dehydrogenase: dldH1, dldH2, dldH3, dldH4, lpdA; glycine cleavage system T protein (aminomethyltransferase): gcvT1, gcvT2; glycine cleavage system H protein: gcvH (RHA1_ro00907), RHA1_ro01827, RHA1_ro02932.

## Galactose degradation, Leloir pathway, galactose => alpha-D-glucose-1P (module M00632, complete in this genome)
1. D-Galactose <=> alpha-D-Galactose (R10619, EC 5.1.3.3). Catalysed by aldose 1-epimerase: RHA1_ro04996.
